One subsystem of GCA_000024945.1 (dienerlab/2026_strain_course), a genome-scale metabolic model of an organism or community that the file does not name: 4 reactions and 3 genes.

- H2O + L-Methionine -> NH3 + MTTL + 2-Oxobutyrate in the cytosol. L-methionine methanethiol-lyase (deaminating;2-oxobutanoate-forming) (EC 4.4.1.11), encoded by CP001820_1_267 or CP001820_1_270. KEGG R00654; MetaNetX MNXR101474.
- H2O + Selenomethionine <-> NH3 + 2-Oxobutyrate + Methaneselenol in the cytosol. Selenomethionine methanethiol-lyase (deaminating) (EC 4.4.1.1), encoded by CP001820_1_267 or CP001820_1_268 or CP001820_1_270. KEGG R04770; MetaNetX MNXR109104.
- L-Methionine <-> MTTL + 2-Aminobut-2-enoate in the cytosol. L-methionine methanethiol-lyase (EC 4.4.1.11), encoded by CP001820_1_267 or CP001820_1_270. KEGG R08635; MetaNetX MNXR112155.
- H2O + 2-Aminobut-2-enoate -> NH3 + 2-Oxobutyrate in the cytosol. 2-Aminobut-2-enoate aminohydrolase (spontaneous) (EC 4.4.1.1), encoded by CP001820_1_267 or CP001820_1_268 or CP001820_1_270. KEGG R08637; MetaNetX MNXR112157.

Subsystem: dimethyl sulfide biosynthesis from methionine